One subsystem of Path2Models BMID000000140225, a genome-scale metabolic model of Xanthomonas axonopodis pv. citrumelo F1: 6 reactions and 10 genes.
The model assigns no subsystems; reactions are grouped by the KEGG pathway of their KEGG reaction, so a group may be only a fragment of its pathway. Arrows are two-way because the pipeline did not curate directions.

1. 2,5-dioxopentanoate:NADP+ 5-oxidoreductase, EC 1.2.1.-, 1.2.1.26, 1.2.1.3
   H2O + NADP(+) + 2,5-dioxopentanoate ⇌ 2 H(+) + 2-oxoglutarate + NADPH  (intracellular)
   Genes: XACM_0104 or XACM_1831 or XACM_4113

2. R07671, EC 2.7.1.69
   ascorbate + Protein N(pi)-phospho-L-histidine ⇌ Protein histidine + L-ascorbate-6-phosphate  (intracellular)
   Genes: XACM_2909

3. L-Gulono-1,4-lactone lactonohydrolase, EC 3.1.1.17, 3.1.1.25
   H2O + L-gulono-1,4-lactone ⇌ H(+) + L-gulonate  (intracellular)
   Genes: XACM_0537 or XACM_4121

4. UDP-glucose:NAD+ 6-oxidoreductase, EC 1.1.1.22
   H2O + UDP-D-glucose(2-) + 2 NAD(+) ⇌ 3 H(+) + 2 NADH(2-) + UDP-alpha-D-glucuronate(3-)  (intracellular)
   Genes: XACM_1522 or XACM_3476

5. L-galactose:NAD+ 1-oxidoreductase, EC 1.1.1.122, 1.1.1.316
   H(+) + NADH(2-) + L-galactono-1,4-lactone ⇌ L-galactopyranose + NAD(+)  (intracellular)
   Genes: XACM_0143 or XACM_4055

6. D-Glucuronolactone:NAD+ oxidoreductase, EC 1.2.1.3
   3 H(+) + NADH(2-) + D-glucarate ⇌ D-glucurono-6,3-lactone + 2 H2O + NAD(+)  (intracellular)
   Genes: XACM_0104 or XACM_1831 or XACM_4113

Subsystem: Ascorbate and aldarate metabolism